Pathway: Microbial metabolism in diverse environments - Streptomyces qinzhouensis (part 2 of 2)
KEGG pathway sqz01120
Organism: Streptomyces qinzhouensis (Prokaryotes > Bacteria > Actinomycetota > Streptomyces)
Derived from the reference map by orthology, which does not show that the pathway is active here.

Further reactions:
Oxaloacetate <=> Phosphoenolpyruvate. ITP + Oxaloacetate <=> IDP + Phosphoenolpyruvate + CO2 (R00726, EC 4.1.1.32). Catalysed by phosphoenolpyruvate carboxykinase (GTP): FQU76_21935.
L-Glutamate <=> L-Glutamine. 2 L-Glutamate + NADP+ <=> L-Glutamine + 2-Oxoglutarate + NADPH + H+ (R00114, EC 1.4.1.13). Catalysed by glutamate synthase (NADPH) large chain: gltB; glutamate synthase (NADPH) small chain: FQU76_06735.
L-Glutamate <=> 2-Oxoglutarate. L-Glutamate + NAD+ + H2O <=> 2-Oxoglutarate + Ammonia + NADH + H+ (R00243, EC 1.4.1.2, 1.4.1.3). Catalysed by glutamate dehydrogenase (NAD(P)+): FQU76_29420; glutamate dehydrogenase: FQU76_11240.
2-Oxoglutarate <=> Succinyl-CoA. 2-Oxoglutarate + CoA + NAD+ <=> Succinyl-CoA + CO2 + NADH + H+ (R08549, EC 1.2.1.105). Catalysed by dihydrolipoyl dehydrogenase: lpdA; multifunctional 2-oxoglutarate metabolism enzyme: FQU76_23455.
L-Glutamate <=> 4-Aminobutanoate. L-Glutamate <=> 4-Aminobutanoate + CO2 (R00261, EC 4.1.1.15). Catalysed by glutamate decarboxylase: FQU76_19280.
4-Aminobutanoate <=> Succinate semialdehyde. 4-Aminobutanoate + 2-Oxoglutarate <=> Succinate semialdehyde + L-Glutamate (R01648, EC 2.6.1.19). Catalysed by 4-aminobutyrate aminotransferase: FQU76_28085; 4-aminobutyrate aminotransferase / (S)-3-amino-2-methylpropionate transaminase / 5-aminovalerate transaminase: gabT.
L-Glutamate <=> L-Glutamyl-tRNA(Glu). tRNA(Glu) + L-Glutamate + ATP <=> L-Glutamyl-tRNA(Glu) + Diphosphate + AMP (R05578, EC 6.1.1.17). Catalysed by glutamyl-tRNA synthetase: FQU76_24790.
L-Glutamyl-tRNA(Glu) <=> (S)-4-Amino-5-oxopentanoate. L-Glutamyl-tRNA(Glu) + NADPH + H+ <=> (S)-4-Amino-5-oxopentanoate + tRNA(Glu) + NADP+ (R04109, EC 1.2.1.70). Catalysed by glutamyl-tRNA reductase: FQU76_19795.
(S)-4-Amino-5-oxopentanoate <=> 5-Aminolevulinate. 5-Aminolevulinate <=> (S)-4-Amino-5-oxopentanoate (R02272, EC 5.4.3.8). Catalysed by glutamate-1-semialdehyde 2,1-aminomutase: FQU76_01440, FQU76_12230, hemL (FQU76_20005).
5-Aminolevulinate <=> Porphobilinogen. 2 5-Aminolevulinate <=> Porphobilinogen + 2 H2O (R00036, EC 4.2.1.24). Catalysed by porphobilinogen synthase: hemB (FQU76_19825).
Porphobilinogen <=> Hydroxymethylbilane. 4 Porphobilinogen + H2O <=> Hydroxymethylbilane + 4 Ammonia (R00084, EC 2.5.1.61). Catalysed by hydroxymethylbilane synthase: hemC (FQU76_07620), hemC (FQU76_19375), hemC (FQU76_19800).
Hydroxymethylbilane <=> Uroporphyrinogen III. Hydroxymethylbilane <=> Uroporphyrinogen III + H2O (R03165, EC 4.2.1.75). Catalysed by uroporphyrinogen III methyltransferase / synthase: FQU76_19805.
Uroporphyrinogen III <=> Precorrin 2. 2 S-Adenosyl-L-methionine + Uroporphyrinogen III <=> 2 S-Adenosyl-L-homocysteine + Precorrin 2 (R03194, EC 2.1.1.107). Catalysed by uroporphyrin-III C-methyltransferase / precorrin-2 dehydrogenase / sirohydrochlorin ferrochelatase: cobA (FQU76_04555); uroporphyrinogen III methyltransferase / synthase: FQU76_19805.
Precorrin 2 <=> Sirohydrochlorin. Precorrin 2 + NAD+ <=> Sirohydrochlorin + NADH + H+ (R03947, EC 1.3.1.76). Catalysed by uroporphyrin-III C-methyltransferase / precorrin-2 dehydrogenase / sirohydrochlorin ferrochelatase: cobA.
3-Phospho-D-glycerate <=> 3-Phosphonooxypyruvate. 3-Phospho-D-glycerate + NAD+ <=> 3-Phosphonooxypyruvate + NADH + H+ (R01513, EC 1.1.1.95). Catalysed by D-3-phosphoglycerate dehydrogenase / 2-oxoglutarate reductase: FQU76_09585, FQU76_24590, FQU76_32645.
D-Fructose 6-phosphate <=> D-Fructose 1,6-bisphosphate. Diphosphate + D-Fructose 6-phosphate <=> Orthophosphate + D-Fructose 1,6-bisphosphate (R00764, EC 2.7.1.90). Catalysed by ATP-dependent phosphofructokinase / diphosphate-dependent phosphofructokinase: FQU76_03170, FQU76_07195, FQU76_24055.
D-Ribose 5-phosphate <=> 5-Phospho-alpha-D-ribose 1-diphosphate. ATP + D-Ribose 5-phosphate <=> AMP + 5-Phospho-alpha-D-ribose 1-diphosphate (R01049, EC 2.7.6.1). Catalysed by ribose-phosphate pyrophosphokinase: FQU76_12295.
L-Lysine <=> N6-Hydroxy-L-lysine. L-Lysine + Oxygen + NADPH + H+ <=> N6-Hydroxy-L-lysine + NADP+ + H2O (R00448, EC 1.14.13.59). Catalysed by lysine N6-hydroxylase: FQU76_11675.
L-Serine <=> 5,10-Methylenetetrahydromethanopterin. L-Serine + 5,6,7,8-Tetrahydromethanopterin <=> 5,10-Methylenetetrahydromethanopterin + Glycine + H2O (R09099, EC 2.1.2.1). Catalysed by glycine hydroxymethyltransferase: FQU76_21285, FQU76_23790, FQU76_24390.
2-Phospho-D-glycerate <=> 3-Phospho-D-glycerate (R01518, EC 5.4.2.11). Catalysed by 2,3-bisphosphoglycerate-dependent phosphoglycerate mutase: FQU76_14730.
alpha-D-Glucose 6-phosphate <=> beta-D-Fructose 6-phosphate (R02740, EC 5.3.1.9). Catalysed by glucose-6-phosphate isomerase: FQU76_06315.
Toluate <=> cis-1,2-Dihydroxy-4-methylcyclohexa-3,5-diene-1-carboxylate. Toluate + Oxygen + NADPH + H+ <=> cis-1,2-Dihydroxy-4-methylcyclohexa-3,5-diene-1-carboxylate + NADP+ (R05291, EC 1.14.12.-). Catalysed by benzoate/toluate 1,2-dioxygenase subunit alpha: benA; benzoate/toluate 1,2-dioxygenase subunit beta: benB; benzoate/toluate 1,2-dioxygenase reductase component: FQU76_02755.
cis-1,2-Dihydroxy-4-methylcyclohexa-3,5-diene-1-carboxylate <=> 4-Methylcatechol. cis-1,2-Dihydroxy-4-methylcyclohexa-3,5-diene-1-carboxylate + NADP+ <=> 4-Methylcatechol + CO2 + NADPH + H+ (R05293, EC 1.3.1.67). Catalysed by dihydroxycyclohexadiene carboxylate dehydrogenase: FQU76_02750.
Homogentisate <=> 4-Maleylacetoacetate. Homogentisate + Oxygen <=> 4-Maleylacetoacetate (R02519, EC 1.13.11.5). Catalysed by homogentisate 1,2-dioxygenase: FQU76_05285.
Maleylpyruvate <=> 3-Fumarylpyruvate (R03868, EC 5.2.1.4). Catalysed by maleylpyruvate isomerase: FQU76_06400.
4-Hydroxybenzoate <=> Phenol. 4-Hydroxybenzoate <=> Phenol + CO2 (R01238, EC 4.1.1.61). Catalysed by flavin prenyltransferase: FQU76_11595, FQU76_20060.
4-Hydroxybenzoate <=> 3,4-Dihydroxybenzoate. 4-Hydroxybenzoate + Oxygen + NADPH + H+ <=> 3,4-Dihydroxybenzoate + NADP+ + H2O (R01298, EC 1.14.13.2). Catalysed by p-hydroxybenzoate 3-monooxygenase: FQU76_26380.
Benzoate <=> (1R,6S)-1,6-Dihydroxycyclohexa-2,4-diene-1-carboxylate. Benzoate + NADPH + H+ + Oxygen <=> (1R,6S)-1,6-Dihydroxycyclohexa-2,4-diene-1-carboxylate + NADP+ (R05622, EC 1.14.12.10). Catalysed by benzoate/toluate 1,2-dioxygenase subunit alpha: benA; benzoate/toluate 1,2-dioxygenase subunit beta: benB; benzoate/toluate 1,2-dioxygenase reductase component: FQU76_02755.
S-(Hydroxymethyl)glutathione <=> S-Formylglutathione. S-(Hydroxymethyl)glutathione + NAD+ <=> S-Formylglutathione + NADH + H+ (R06983, EC 1.1.1.284). Catalysed by S-(hydroxymethyl)glutathione dehydrogenase / alcohol dehydrogenase: FQU76_08290, FQU76_30945.
Methylamine <=> N-Methyl-L-glutamate. Methylamine + L-Glutamate <=> Ammonia + N-Methyl-L-glutamate (R01586, EC 2.1.1.21). Catalysed by methylamine---glutamate N-methyltransferase subunit C: FQU76_02715.
D-Gluconic acid <=> 6-Phospho-D-gluconate. ATP + D-Gluconic acid <=> ADP + 6-Phospho-D-gluconate (R01737, EC 2.7.1.12). Catalysed by gluconokinase: FQU76_05185.
L-Aspartate 4-semialdehyde <=> (2S,4S)-4-Hydroxy-2,3,4,5-tetrahydrodipicolinate. L-Aspartate 4-semialdehyde + Pyruvate <=> (2S,4S)-4-Hydroxy-2,3,4,5-tetrahydrodipicolinate + H2O (R10147, EC 4.3.3.7). Catalysed by 4-hydroxy-tetrahydrodipicolinate synthase: dapA (FQU76_25595), FQU76_29955.
Ectoine <=> 5-Hydroxyectoine. Ectoine + 2-Oxoglutarate + Oxygen <=> 5-Hydroxyectoine + Succinate + CO2 (R08050, EC 1.14.11.55). Catalysed by ectoine hydroxylase: thpD (FQU76_06110).
3-Hydroxypimeloyl-CoA <=> 3-Oxopimeloyl-CoA. 3-Hydroxypimeloyl-CoA + NAD+ <=> 3-Oxopimeloyl-CoA + NADH + H+ (R05305, EC 1.1.1.35). Catalysed by 3-hydroxyacyl-CoA dehydrogenase / enoyl-CoA hydratase / 3-hydroxybutyryl-CoA epimerase: FQU76_29155.
3-Oxopimeloyl-CoA <=> Glutaryl-CoA. 3-Oxopimeloyl-CoA + CoA <=> Glutaryl-CoA + Acetyl-CoA (R05586, EC 2.3.1.16). Catalysed by acetyl-CoA acyltransferase: FQU76_06695, FQU76_08310, FQU76_08420, FQU76_26285, FQU76_26300, FQU76_26975.
Urate <=> 5-Hydroxyisourate. Urate + Oxygen + H2O <=> 5-Hydroxyisourate + Hydrogen peroxide (R02106, EC 1.7.3.3). Catalysed by urate oxidase: pucL (FQU76_27825).
5-Hydroxyisourate <=> 5-Hydroxy-2-oxo-4-ureido-2,5-dihydro-1H-imidazole-5-carboxylate. 5-Hydroxyisourate + H2O <=> 5-Hydroxy-2-oxo-4-ureido-2,5-dihydro-1H-imidazole-5-carboxylate (R06601, EC 3.5.2.17). Catalysed by 5-hydroxyisourate hydrolase: uraH (FQU76_27820).
5-Hydroxy-2-oxo-4-ureido-2,5-dihydro-1H-imidazole-5-carboxylate <=> (S)-Allantoin. 5-Hydroxy-2-oxo-4-ureido-2,5-dihydro-1H-imidazole-5-carboxylate <=> (S)-Allantoin + CO2 (R06604, EC 4.1.1.97). Catalysed by 2-oxo-4-hydroxy-4-carboxy-5-ureidoimidazoline decarboxylase: FQU76_21415, uraD (FQU76_27815).
(S)-Allantoin <=> Allantoate. (S)-Allantoin + H2O <=> Allantoate (R02425, EC 3.5.2.5). Catalysed by allantoinase: allB (FQU76_27950).
Allantoate <=> (S)-Ureidoglycolate + Urea. Allantoate + H2O <=> (S)-Ureidoglycolate + Urea (R02422, EC 3.5.3.4). Catalysed by allantoicase: alc (FQU76_27955).
Urea <=> HCO3- + Ammonia. Urea + 2 H2O <=> HCO3- + 2 Ammonia (R13420, EC 3.5.1.5). Catalysed by urease subunit alpha: FQU76_24670, FQU76_31530; urease subunit gamma/beta: ureA (FQU76_24665), ureA (FQU76_31525).
Ammonia <=> L-Glutamine. ATP + L-Glutamate + Ammonia <=> ADP + Orthophosphate + L-Glutamine (R00253, EC 6.3.1.2). Catalysed by glutamine synthetase: FQU76_04810, glnA (FQU76_07595), FQU76_07655, FQU76_07905, FQU76_19835.
1,3,7-Trimethyluric acid <=> 3,6,8-Trimethylallantoin. 1,3,7-Trimethyluric acid + Oxygen + 2 H2O <=> 3,6,8-Trimethylallantoin + CO2 + Hydrogen peroxide (R07981, EC 1.7.3.3). Catalysed by urate oxidase: pucL.
O-Succinyl-L-homoserine + Hydrogen sulfide <=> L-Homocysteine + Succinate (R01288, EC 2.5.1.48). Catalysed by cystathionine gamma-synthase: FQU76_21800.
Anthranilate <=> Anthraniloyl-CoA. ATP + Anthranilate + CoA <=> AMP + Diphosphate + Anthraniloyl-CoA (R00982, EC 6.2.1.32). Catalysed by 2-aminobenzoate-CoA ligase: FQU76_26770.
Thiosulfate <=> Sulfite. Thiosulfate + Cyanide ion <=> Sulfite + Thiocyanate (R01931, EC 2.8.1.1). Catalysed by thiosulfate/3-mercaptopyruvate sulfurtransferase: FQU76_14895, FQU76_26065.
D-Glucose 1-phosphate <=> UDP-glucose. UTP + D-Glucose 1-phosphate <=> Diphosphate + UDP-glucose (R00289, EC 2.7.7.9). Catalysed by UTP--glucose-1-phosphate uridylyltransferase: galU (FQU76_12715).
UDP-glucose <=> UDP-glucuronate. UDP-glucose + H2O + 2 NAD+ <=> UDP-glucuronate + 2 NADH + 2 H+ (R00286, EC 1.1.1.22). Catalysed by UDPglucose 6-dehydrogenase: FQU76_11515, FQU76_28890.
O-Phospho-L-serine <=> L-Serine. O-Phospho-L-serine + H2O <=> L-Serine + Orthophosphate (R00582, EC 3.1.3.3). Catalysed by phosphoserine phosphatase: serB (FQU76_05750).
(R)-Lactate <=> Pyruvate. (R)-Lactate + NAD+ <=> Pyruvate + NADH + H+ (R00704, EC 1.1.1.28). Catalysed by D-lactate dehydrogenase: FQU76_07190.
Ethanol <=> Acetaldehyde. Ethanol + NAD+ <=> Acetaldehyde + NADH + H+ (R00754, EC 1.1.1.1). Catalysed by S-(hydroxymethyl)glutathione dehydrogenase / alcohol dehydrogenase: FQU76_08290, FQU76_30945.
D-Fructose 1-phosphate <=> Glycerone phosphate. D-Fructose 1-phosphate <=> Glycerone phosphate + D-Glyceraldehyde (R02568, EC 4.1.2.13). Catalysed by fructose-bisphosphate aldolase, class II: FQU76_14290, fbaA.
alpha-D-Glucose <=> beta-D-Glucose (R01602, EC 5.1.3.3). Catalysed by aldose 1-epimerase: FQU76_17715.
beta-D-Glucose <=> beta-D-Glucose 6-phosphate. ATP + beta-D-Glucose <=> ADP + beta-D-Glucose 6-phosphate (R01600, EC 2.7.1.2). Catalysed by glucokinase: FQU76_02100, FQU76_07230, FQU76_14275, FQU76_28005.
beta-D-Glucose <=> beta-D-Glucose 6-phosphate. Polyphosphate + beta-D-Glucose <=> Polyphosphate + beta-D-Glucose 6-phosphate (R02187, EC 2.7.1.63). Catalysed by polyphosphate glucokinase: FQU76_22560.
alpha-D-Glucose <=> alpha-D-Glucose 6-phosphate. ATP + alpha-D-Glucose <=> ADP + alpha-D-Glucose 6-phosphate (R01786, EC 2.7.1.2). Catalysed by glucokinase: FQU76_02100, FQU76_07230, FQU76_14275, FQU76_28005.
alpha-D-Glucose <=> alpha-D-Glucose 6-phosphate. Polyphosphate + alpha-D-Glucose <=> Polyphosphate + alpha-D-Glucose 6-phosphate (R02189, EC 2.7.1.63). Catalysed by polyphosphate glucokinase: FQU76_22560.
Butanoyl-CoA <=> Crotonoyl-CoA. Butanoyl-CoA + NADP+ <=> Crotonoyl-CoA + NADPH + H+ (R09738, EC 1.3.1.86). Catalysed by crotonyl-CoA reductase: ccrA (FQU76_28255), ccrA (FQU76_32240).
myo-Inositol <=> 2,4,6/3,5-Pentahydroxycyclohexanone. myo-Inositol + NAD+ <=> 2,4,6/3,5-Pentahydroxycyclohexanone + NADH + H+ (R01183, EC 1.1.1.18). Catalysed by myo-inositol 2-dehydrogenase / D-chiro-inositol 1-dehydrogenase: FQU76_27980.
2,4,6/3,5-Pentahydroxycyclohexanone <=> 3D-3,5/4-Trihydroxycyclohexane-1,2-dione. 2,4,6/3,5-Pentahydroxycyclohexanone <=> 3D-3,5/4-Trihydroxycyclohexane-1,2-dione + H2O (R02782, EC 4.2.1.44). Catalysed by inosose dehydratase: FQU76_10130.
3D-3,5/4-Trihydroxycyclohexane-1,2-dione <=> 5-Deoxy-D-glucuronate. 3D-3,5/4-Trihydroxycyclohexane-1,2-dione + H2O <=> 5-Deoxy-D-glucuronate (R08603, EC 3.7.1.22). Catalysed by 3D-(3,5/4)-trihydroxycyclohexane-1,2-dione acylhydrolase (decyclizing): iolD (FQU76_10110).
5-Deoxy-D-glucuronate <=> 2-Deoxy-5-keto-D-gluconic acid (R08503, EC 5.3.1.30). Catalysed by 5-deoxy-glucuronate isomerase: iolB (FQU76_10115).
2-Deoxy-5-keto-D-gluconic acid <=> 2-Deoxy-5-keto-D-gluconic acid 6-phosphate. 2-Deoxy-5-keto-D-gluconic acid + ATP <=> 2-Deoxy-5-keto-D-gluconic acid 6-phosphate + ADP (R05661, EC 2.7.1.92). Catalysed by 5-dehydro-2-deoxygluconokinase: iolC (FQU76_10125).
Benzoyl phosphate <=> Benzoate. Benzoyl phosphate + H2O <=> Benzoate + Orthophosphate (R01421, EC 3.6.1.7). Catalysed by acylphosphatase: FQU76_24950.
Cholesterol <=> Cholest-4-en-3-one. Cholesterol + Oxygen <=> Cholest-4-en-3-one + Hydrogen peroxide (R01459, EC 1.1.3.6). Catalysed by cholesterol oxidase: FQU76_21100.
Cholest-4-en-3-one <=> Delta4-Dafachronic acid. Cholest-4-en-3-one + 6 Reduced ferredoxin + 6 H+ + 3 Oxygen <=> Delta4-Dafachronic acid + 6 Oxidized ferredoxin + 4 H2O (R11357, EC 1.14.15.29). Catalysed by cholest-4-en-3-one 26-monooxygenase: FQU76_08425.
Delta4-Dafachronic acid <=> (25S)-3-Oxocholest-4-en-26-oyl-CoA. ATP + Delta4-Dafachronic acid + CoA <=> AMP + Diphosphate + (25S)-3-Oxocholest-4-en-26-oyl-CoA (R10770, EC 6.2.1.42). Catalysed by 3-oxocholest-4-en-26-oate---CoA ligase: FQU76_00870.
(25S)-3-Oxocholest-4-en-26-oyl-CoA <=> 3-Oxocholest-4,24-dien-26-oyl-CoA. (25S)-3-Oxocholest-4-en-26-oyl-CoA + Acceptor <=> 3-Oxocholest-4,24-dien-26-oyl-CoA + Reduced acceptor (R13463, EC 1.3.99.-). Catalysed by 3-oxocholest-4-en-26-oyl-CoA dehydrogenase alpha subunit: FQU76_01065; 3-oxocholest-4-en-26-oyl-CoA dehydrogenase beta subunit: FQU76_16650.
(25R)-3-Oxocholest-4-en-26-oate <=> (25R)-3-Oxocholest-4-en-26-oyl-CoA. (25R)-3-Oxocholest-4-en-26-oate + ATP + CoA <=> (25R)-3-Oxocholest-4-en-26-oyl-CoA + AMP + Diphosphate (R13461, EC 6.2.1.42). Catalysed by 3-oxocholest-4-en-26-oate---CoA ligase: FQU76_00870.
Pyridoxamine <=> Pyridoxal. Pyridoxamine + H2O + Oxygen <=> Pyridoxal + Ammonia + Hydrogen peroxide (R01710, EC 1.4.3.5). Catalysed by pyridoxamine 5'-phosphate oxidase: FQU76_13385, pdxH (FQU76_13715).
Pyridoxine <=> Pyridoxal. Pyridoxine + Oxygen <=> Pyridoxal + Hydrogen peroxide (R01711, EC 1.4.3.5). Catalysed by pyridoxamine 5'-phosphate oxidase: FQU76_13385, pdxH.
L-Homoserine <=> O-Phospho-L-homoserine. ATP + L-Homoserine <=> ADP + O-Phospho-L-homoserine (R01771, EC 2.7.1.39). Catalysed by homoserine kinase: FQU76_23750.
O-Phospho-L-homoserine <=> L-Threonine. O-Phospho-L-homoserine + H2O <=> L-Threonine + Orthophosphate (R01466, EC 4.2.3.1). Catalysed by threonine synthase: FQU76_12915, FQU76_14145, FQU76_23745.
L-Threonine <=> Glycine. L-Threonine <=> Glycine + Acetaldehyde (R00751, EC 4.1.2.48). Catalysed by threonine aldolase: FQU76_02165.
L-Homoserine <=> L-Aspartate 4-semialdehyde. L-Homoserine + NAD+ <=> L-Aspartate 4-semialdehyde + NADH + H+ (R01773, EC 1.1.1.3). Catalysed by homoserine dehydrogenase: FQU76_23740.
L-Homoserine <=> L-Aspartate 4-semialdehyde. L-Homoserine + NADP+ <=> L-Aspartate 4-semialdehyde + NADPH + H+ (R01775, EC 1.1.1.3). Catalysed by homoserine dehydrogenase: FQU76_23740.
L-Homoserine <=> O-Succinyl-L-homoserine. Succinyl-CoA + L-Homoserine <=> CoA + O-Succinyl-L-homoserine (R01777, EC 2.3.1.46). Catalysed by homoserine O-acetyltransferase/O-succinyltransferase: FQU76_31720.
3-Hydroxy-9,10-secoandrosta-1,3,5(10)-triene-9,17-dione <=> 3,4-Dihydroxy-9,10-secoandrosta-1,3,5(10)-triene-9,17-dione. 3-Hydroxy-9,10-secoandrosta-1,3,5(10)-triene-9,17-dione + Reduced FMN + Oxygen <=> 3,4-Dihydroxy-9,10-secoandrosta-1,3,5(10)-triene-9,17-dione + FMN + H2O (R09819, EC 1.14.14.12). Catalysed by 3-hydroxy-9,10-secoandrosta-1,3,5(10)-triene-9,17-dione monooxygenase: FQU76_01545.
3-[(3aS,4S,7aS)-7a-Methyl-1,5-dioxo-octahydro-1H-inden-4-yl]propanoate <=> 3-[(3aS,4S,7aS)-7a-Methyl-1,5-dioxo-octahydro-1H-inden-4-yl]propanoyl-CoA. ATP + 3-[(3aS,4S,7aS)-7a-Methyl-1,5-dioxo-octahydro-1H-inden-4-yl]propanoate + CoA <=> AMP + Diphosphate + 3-[(3aS,4S,7aS)-7a-Methyl-1,5-dioxo-octahydro-1H-inden-4-yl]propanoyl-CoA (R10769, EC 6.2.1.41). Catalysed by HIP---CoA ligase: FQU76_13315.
3-[(3aS,4S,7aS)-7a-Methyl-1,5-dioxo-octahydro-1H-inden-4-yl]propanoyl-CoA <=> 3-[(3aS,4S,5R,7aS)-5-Hydroxy-7a-methyl-1-oxooctahydro-1H-inden-4-yl]propanoyl-CoA (R13475, EC 1.1.-.-). Catalysed by hydroxylacyl dehydrogenase: FQU76_06705.
4-Hydroxyphenylacetate <=> 3,4-Dihydroxyphenylacetate. 4-Hydroxyphenylacetate + Oxygen + NADH + H+ <=> 3,4-Dihydroxyphenylacetate + NAD+ + H2O (R02698, EC 1.14.14.9). Catalysed by 4-hydroxyphenylacetate 3-monooxygenase: FQU76_24155.
N-Succinyl-LL-2,6-diaminoheptanedioate <=> LL-2,6-Diaminoheptanedioate. N-Succinyl-LL-2,6-diaminoheptanedioate + H2O <=> Succinate + LL-2,6-Diaminoheptanedioate (R02734, EC 3.5.1.18). Catalysed by succinyl-diaminopimelate desuccinylase: FQU76_22790.
LL-2,6-Diaminoheptanedioate <=> meso-2,6-Diaminoheptanedioate (R02735, EC 5.1.1.7). Catalysed by diaminopimelate epimerase: FQU76_25835.
meso-2,6-Diaminoheptanedioate <=> L-Lysine. meso-2,6-Diaminoheptanedioate <=> L-Lysine + CO2 (R00451, EC 4.1.1.20). Catalysed by diaminopimelate decarboxylase: FQU76_11985, lysA (FQU76_23735), FQU76_27745, lysA (FQU76_32365), FQU76_33025.
L-Fuculose 1-phosphate <=> (S)-Lactaldehyde + Glycerone phosphate. L-Fuculose 1-phosphate <=> Glycerone phosphate + (S)-Lactaldehyde (R02262, EC 4.1.2.17). Catalysed by L-fuculose-phosphate aldolase: FQU76_05945, FQU76_29960.
2-Carboxy-2,5-dihydro-5-oxofuran-2-acetate <=> 3-Carboxy-cis,cis-muconate (R03307, EC 5.5.1.2). Catalysed by 3-carboxy-cis,cis-muconate cycloisomerase: FQU76_11630.
2-Carboxy-2,5-dihydro-5-oxofuran-2-acetate <=> 2-Oxo-2,3-dihydrofuran-5-acetate. 2-Carboxy-2,5-dihydro-5-oxofuran-2-acetate <=> 2-Oxo-2,3-dihydrofuran-5-acetate + CO2 (R03470, EC 4.1.1.44). Catalysed by 3-oxoadipate enol-lactonase / 4-carboxymuconolactone decarboxylase: FQU76_28015.
D-Allose 6-phosphate <=> D-Allulose 6-phosphate (R09030, EC 5.3.1.6). Catalysed by ribose 5-phosphate isomerase B: FQU76_09570.
3-Hydroxy-3-(4-methylpent-3-en-1-yl)glutaryl-CoA <=> 7-Methyl-3-oxo-6-octenoyl-CoA. 3-Hydroxy-3-(4-methylpent-3-en-1-yl)glutaryl-CoA <=> 7-Methyl-3-oxo-6-octenoyl-CoA + Acetate (R08090, EC 4.1.3.4). Catalysed by hydroxymethylglutaryl-CoA lyase: FQU76_10290.
7-Methyl-3-oxo-6-octenoyl-CoA <=> 5-Methylhex-4-enoyl-CoA + Acetyl-CoA. 7-Methyl-3-oxo-6-octenoyl-CoA + CoA <=> 5-Methylhex-4-enoyl-CoA + Acetyl-CoA (R08091, EC 2.3.1.16). Catalysed by acetyl-CoA acyltransferase: FQU76_06695, FQU76_08310, FQU76_08420, FQU76_26285, FQU76_26300, FQU76_26975.
(2E)-5-Methylhexa-2,4-dienoyl-CoA <=> 3-Hydroxy-5-methylhex-4-enoyl-CoA. (2E)-5-Methylhexa-2,4-dienoyl-CoA + H2O <=> 3-Hydroxy-5-methylhex-4-enoyl-CoA (R08093, EC 4.2.1.17). Catalysed by enoyl-CoA hydratase: FQU76_24270; 3-hydroxyacyl-CoA dehydrogenase / enoyl-CoA hydratase / 3-hydroxybutyryl-CoA epimerase: FQU76_29155.
3-Hydroxy-5-methylhex-4-enoyl-CoA <=> 5-Methyl-3-oxo-4-hexenoyl-CoA. 3-Hydroxy-5-methylhex-4-enoyl-CoA + NAD+ <=> 5-Methyl-3-oxo-4-hexenoyl-CoA + NADH + H+ (R08094, EC 1.1.1.35). Catalysed by 3-hydroxyacyl-CoA dehydrogenase / enoyl-CoA hydratase / 3-hydroxybutyryl-CoA epimerase: FQU76_29155.
5-Methyl-3-oxo-4-hexenoyl-CoA <=> 3-Methylcrotonyl-CoA. 5-Methyl-3-oxo-4-hexenoyl-CoA + CoA <=> 3-Methylcrotonyl-CoA + Acetyl-CoA (R08095, EC 2.3.1.16). Catalysed by acetyl-CoA acyltransferase: FQU76_06695, FQU76_08310, FQU76_08420, FQU76_26285, FQU76_26300, FQU76_26975.
O-Phospho-L-serine <=> 3-Phosphonooxypyruvate. O-Phospho-L-serine + 2-Oxoglutarate <=> 3-Phosphonooxypyruvate + L-Glutamate (R04173, EC 2.6.1.52). Catalysed by phosphoserine aminotransferase: serC (FQU76_13760).
2,3,4,5-Tetrahydrodipicolinate <=> (2S,4S)-4-Hydroxy-2,3,4,5-tetrahydrodipicolinate. 2,3,4,5-Tetrahydrodipicolinate + NAD+ + H2O <=> (2S,4S)-4-Hydroxy-2,3,4,5-tetrahydrodipicolinate + NADH + H+ (R04198, EC 1.17.1.8). Catalysed by 4-hydroxy-tetrahydrodipicolinate reductase: FQU76_25570.
2,3,4,5-Tetrahydrodipicolinate <=> (2S,4S)-4-Hydroxy-2,3,4,5-tetrahydrodipicolinate. 2,3,4,5-Tetrahydrodipicolinate + NADP+ + H2O <=> (2S,4S)-4-Hydroxy-2,3,4,5-tetrahydrodipicolinate + NADPH + H+ (R04199, EC 1.17.1.8). Catalysed by 4-hydroxy-tetrahydrodipicolinate reductase: FQU76_25570.
2,3,4,5-Tetrahydrodipicolinate <=> N-Succinyl-2-L-amino-6-oxoheptanedioate. Succinyl-CoA + 2,3,4,5-Tetrahydrodipicolinate + H2O <=> CoA + N-Succinyl-2-L-amino-6-oxoheptanedioate (R04365, EC 2.3.1.117). Catalysed by 2,3,4,5-tetrahydropyridine-2,6-dicarboxylate N-succinyltransferase: dapD (FQU76_06200).
N-Succinyl-LL-2,6-diaminoheptanedioate <=> N-Succinyl-2-L-amino-6-oxoheptanedioate. N-Succinyl-LL-2,6-diaminoheptanedioate + 2-Oxoglutarate <=> N-Succinyl-2-L-amino-6-oxoheptanedioate + L-Glutamate (R04475, EC 2.6.1.17). Catalysed by acetylornithine/N-succinyldiaminopimelate aminotransferase: FQU76_04655; N-succinyldiaminopimelate aminotransferase: FQU76_17690.
Chloroacetaldehyde <=> Chloroacetic acid. Chloroacetaldehyde + NAD+ + H2O <=> Chloroacetic acid + NADH + H+ (R05286, EC 1.2.1.3). Catalysed by aldehyde dehydrogenase (NAD+): FQU76_02815, FQU76_08370, FQU76_19255, FQU76_21595, FQU76_30950.
Chloroacetic acid <=> Glycolate. Chloroacetic acid + H2O <=> Glycolate + Hydrochloric acid (R05287, EC 3.8.1.3). Catalysed by haloacetate dehalogenase: FQU76_00110, FQU76_33630.
trans-3-Chloro-2-propene-1-ol <=> trans-3-Chloroallyl aldehyde. trans-3-Chloro-2-propene-1-ol + NAD+ <=> trans-3-Chloroallyl aldehyde + NADH + H+ (R05233, EC 1.1.1.1). Catalysed by S-(hydroxymethyl)glutathione dehydrogenase / alcohol dehydrogenase: FQU76_08290, FQU76_30945.
trans-3-Chloroallyl aldehyde <=> trans-3-Chloroacrylic acid. trans-3-Chloroallyl aldehyde + H2O <=> trans-3-Chloroacrylic acid + 2 H+ (R05237, EC 1.2.1.3). Catalysed by aldehyde dehydrogenase (NAD+): FQU76_02815, FQU76_08370, FQU76_19255, FQU76_21595, FQU76_30950.
cis-3-Chloro-2-propene-1-ol <=> cis-3-Chloroallyl aldehyde. cis-3-Chloro-2-propene-1-ol + NAD+ <=> cis-3-Chloroallyl aldehyde + NADH + H+ (R05234, EC 1.1.1.1). Catalysed by S-(hydroxymethyl)glutathione dehydrogenase / alcohol dehydrogenase: FQU76_08290, FQU76_30945.
cis-3-Chloroallyl aldehyde <=> cis-3-Chloroacrylic acid. cis-3-Chloroallyl aldehyde + H2O <=> cis-3-Chloroacrylic acid + 2 H+ (R05238, EC 1.2.1.3). Catalysed by aldehyde dehydrogenase (NAD+): FQU76_02815, FQU76_08370, FQU76_19255, FQU76_21595, FQU76_30950.
Benzoylacetyl-CoA <=> Benzoyl-CoA. Benzoylacetyl-CoA + CoA <=> Benzoyl-CoA + Acetyl-CoA (R05506, EC 2.3.1.16). Catalysed by acetyl-CoA acyltransferase: FQU76_06695, FQU76_08310, FQU76_08420, FQU76_26285, FQU76_26300, FQU76_26975.
Phenylpropanoate <=> cis-3-(Carboxy-ethyl)-3,5-cyclo-hexadiene-1,2-diol. Phenylpropanoate + Oxygen + NADH + H+ <=> cis-3-(Carboxy-ethyl)-3,5-cyclo-hexadiene-1,2-diol + NAD+ (R06782, EC 1.14.12.19). Catalysed by 3-phenylpropionate/trans-cinnamate dioxygenase ferredoxin reductase component: FQU76_07130, FQU76_08930; 3-phenylpropionate/trans-cinnamate dioxygenase ferredoxin component: FQU76_06235.
4-Chlorocatechol <=> 3-Chloro-cis,cis-muconate. 4-Chlorocatechol + Oxygen <=> 3-Chloro-cis,cis-muconate (R04258, EC 1.13.11.1). Catalysed by catechol 1,2-dioxygenase: catA.
1-Hydroxymethylnaphthalene <=> 1-Naphthaldehyde. 1-Hydroxymethylnaphthalene + NAD+ <=> 1-Naphthaldehyde + NADH + H+ (R06917, EC 1.1.1.1). Catalysed by S-(hydroxymethyl)glutathione dehydrogenase / alcohol dehydrogenase: FQU76_08290, FQU76_30945.
(2-Naphthyl)methanol <=> 2-Naphthaldehyde. (2-Naphthyl)methanol + NAD+ <=> 2-Naphthaldehyde + NADH + H+ (R06927, EC 1.1.1.1). Catalysed by S-(hydroxymethyl)glutathione dehydrogenase / alcohol dehydrogenase: FQU76_08290, FQU76_30945.
Trinitrotoluene <=> 4-Hydroxylamino-2,6-dinitrotoluene. Trinitrotoluene + 2 NADPH + 2 H+ <=> 4-Hydroxylamino-2,6-dinitrotoluene + 2 NADP+ + H2O (R08014, EC 1.-.-.-). Catalysed by N-ethylmaleimide reductase: FQU76_06115, FQU76_13950, FQU76_18885.
2,4-Diamino-6-nitrotoluene <=> 2,4-Diamino-6-hydroxylaminotoluene (R08034, EC 1.12.99.6). Catalysed by hydrogenase large subunit: FQU76_02350; hydrogenase small subunit: FQU76_02345.
Trinitrotoluene <=> 4-Hydroxylamino-2,6-dinitrotoluene. Trinitrotoluene + 2 NADH + 2 H+ <=> 4-Hydroxylamino-2,6-dinitrotoluene + 2 NAD+ + H2O (R08017, EC 1.-.-.-). Catalysed by N-ethylmaleimide reductase: FQU76_06115, FQU76_13950, FQU76_18885.
Trinitrotoluene <=> 2-Hydroxylamino-4,6-dinitrotoluene. Trinitrotoluene + 2 NADH + 2 H+ <=> 2-Hydroxylamino-4,6-dinitrotoluene + 2 NAD+ + H2O (R08042, EC 1.-.-.-). Catalysed by N-ethylmaleimide reductase: FQU76_06115, FQU76_13950, FQU76_18885.
2-Fluorobenzoate <=> 2-Fluorocyclohexadiene-cis,cis-1,2-diol-1-carboxylate. 2-Fluorobenzoate + NADH + H+ + Oxygen <=> 2-Fluorocyclohexadiene-cis,cis-1,2-diol-1-carboxylate + NAD+ (R08100, EC 1.14.12.10). Catalysed by benzoate/toluate 1,2-dioxygenase subunit alpha: benA; benzoate/toluate 1,2-dioxygenase subunit beta: benB; benzoate/toluate 1,2-dioxygenase reductase component: FQU76_02755.
2-Fluorobenzoate <=> 6-Fluorocyclohexadiene-cis,cis-1,2-diol-1-carboxylate. 2-Fluorobenzoate + NADH + H+ + Oxygen <=> 6-Fluorocyclohexadiene-cis,cis-1,2-diol-1-carboxylate + NAD+ (R08101, EC 1.14.12.10). Catalysed by benzoate/toluate 1,2-dioxygenase subunit alpha: benA; benzoate/toluate 1,2-dioxygenase subunit beta: benB; benzoate/toluate 1,2-dioxygenase reductase component: FQU76_02755.
3-Fluorocatechol <=> 2-Fluoro-cis,cis-muconate. 3-Fluorocatechol + Oxygen <=> 2-Fluoro-cis,cis-muconate (R08114, EC 1.13.11.1). Catalysed by catechol 1,2-dioxygenase: catA.
4-Fluorocatechol <=> 3-Fluoro-cis,cis-muconate. 4-Fluorocatechol + Oxygen <=> 3-Fluoro-cis,cis-muconate (R08115, EC 1.13.11.1). Catalysed by catechol 1,2-dioxygenase: catA.
3-Fluorobenzoate <=> 3-Fluorocyclohexadiene-cis,cis-1,2-diol-1-carboxylate. 3-Fluorobenzoate + NADH + Oxygen + H+ <=> 3-Fluorocyclohexadiene-cis,cis-1,2-diol-1-carboxylate + NAD+ (R08108, EC 1.14.12.10). Catalysed by benzoate/toluate 1,2-dioxygenase subunit alpha: benA; benzoate/toluate 1,2-dioxygenase subunit beta: benB; benzoate/toluate 1,2-dioxygenase reductase component: FQU76_02755.
3-Fluorocyclohexadiene-cis,cis-1,2-diol-1-carboxylate <=> 3-Fluorocatechol. 3-Fluorocyclohexadiene-cis,cis-1,2-diol-1-carboxylate + NAD+ <=> 3-Fluorocatechol + NADH + CO2 + H+ (R08111, EC 1.3.1.25). Catalysed by dihydroxycyclohexadiene carboxylate dehydrogenase: FQU76_02750.
3-Fluorobenzoate <=> 5-Fluorocyclohexadiene-cis,cis-1,2-diol-1-carboxylate. 3-Fluorobenzoate + NADH + H+ + Oxygen <=> 5-Fluorocyclohexadiene-cis,cis-1,2-diol-1-carboxylate + NAD+ (R08109, EC 1.14.12.10). Catalysed by benzoate/toluate 1,2-dioxygenase subunit alpha: benA; benzoate/toluate 1,2-dioxygenase subunit beta: benB; benzoate/toluate 1,2-dioxygenase reductase component: FQU76_02755.
5-Fluorocyclohexadiene-cis,cis-1,2-diol-1-carboxylate <=> 4-Fluorocatechol. 5-Fluorocyclohexadiene-cis,cis-1,2-diol-1-carboxylate + NAD+ <=> 4-Fluorocatechol + NADH + CO2 + H+ (R08112, EC 1.3.1.25). Catalysed by dihydroxycyclohexadiene carboxylate dehydrogenase: FQU76_02750.
4-Fluorobenzoate <=> 4-Fluorocyclohexadiene-cis,cis-1,2-diol-1-carboxylate. 4-Fluorobenzoate + NADH + H+ + Oxygen <=> 4-Fluorocyclohexadiene-cis,cis-1,2-diol-1-carboxylate + NAD+ (R08110, EC 1.14.12.10). Catalysed by benzoate/toluate 1,2-dioxygenase subunit alpha: benA; benzoate/toluate 1,2-dioxygenase subunit beta: benB; benzoate/toluate 1,2-dioxygenase reductase component: FQU76_02755.
4-Fluorocyclohexadiene-cis,cis-1,2-diol-1-carboxylate <=> 4-Fluorocatechol. 4-Fluorocyclohexadiene-cis,cis-1,2-diol-1-carboxylate + NAD+ <=> 4-Fluorocatechol + NADH + CO2 + H+ (R08113, EC 1.3.1.25). Catalysed by dihydroxycyclohexadiene carboxylate dehydrogenase: FQU76_02750.
Tetrachlorocatechol <=> Tetrachloro-cis,cis-muconate. Tetrachlorocatechol + Oxygen <=> Tetrachloro-cis,cis-muconate (R09134, EC 1.13.11.1). Catalysed by catechol 1,2-dioxygenase: catA.
1D-chiro-Inositol <=> 1-Keto-D-chiro-inositol. 1D-chiro-Inositol + NAD+ <=> 1-Keto-D-chiro-inositol + NADH + H+ (R09951, EC 1.1.1.369). Catalysed by myo-inositol 2-dehydrogenase / D-chiro-inositol 1-dehydrogenase: FQU76_27980.
5-Androstene-3,17-dione <=> Androstenedione (R09955, EC 5.3.3.1). Catalysed by steroid Delta-isomerase: FQU76_00315, FQU76_33425.
Methanesulfonic acid <=> Sulfite. Methanesulfonic acid + Reduced FMN + Oxygen <=> FMN + Sulfite + H2O + Formaldehyde (R10206, EC 1.14.14.34, 1.14.14.5). Catalysed by FMN reductase: FQU76_02440.
3,24-Dioxocholest-4-en-26-oyl-CoA <=> 3-Oxochol-4-en-24-oyl-CoA. 3,24-Dioxocholest-4-en-26-oyl-CoA + CoA <=> 3-Oxochol-4-en-24-oyl-CoA + Propanoyl-CoA (R13467, EC 2.3.1.16). Catalysed by acetyl-CoA acyltransferase: FQU76_06695, FQU76_08310, FQU76_08420, FQU76_26285, FQU76_26300, FQU76_26975.
(22S)-Hydroxy-3-oxochol-4-en-24-oyl-CoA <=> 3,22-Dioxochol-4-en-24-oyl-CoA. (22S)-Hydroxy-3-oxochol-4-en-24-oyl-CoA + NAD+ <=> 3,22-Dioxochol-4-en-24-oyl-CoA + NADH + H+ (R13470, EC 1.1.1.-). Catalysed by (22S)-hydroxy-3-oxochol-4-en-24-oyl-CoA dehydrogenase: FQU76_08285.
3,22-Dioxochol-4-en-24-oyl-CoA <=> 3-Oxopregnene-20-carboxyl-CoA. 3,22-Dioxochol-4-en-24-oyl-CoA + CoA <=> 3-Oxopregnene-20-carboxyl-CoA + Acetyl-CoA (R13471, EC 2.3.1.16). Catalysed by acetyl-CoA acyltransferase: FQU76_06695, FQU76_08310, FQU76_08420, FQU76_26285, FQU76_26300, FQU76_26975.
17-Hydroxy-3-oxo-4-pregnene-20-carboxyl-CoA <=> Androstenedione. 17-Hydroxy-3-oxo-4-pregnene-20-carboxyl-CoA <=> Androstenedione + Propanoyl-CoA (R13474, EC 4.1.3.-). Catalysed by 17-hydroxy-3-oxo-4-pregnene-20-carboxyl-CoA lyase: FQU76_15980.
(2E)-3-[(3aS,4S,5R,7aS)-5-Hydroxy-7a-methyl-1-oxooctahydro-1H-inden-4-yl]prop-2-enoyl-CoA <=> 3-[(3aS,4S,5R,7aS)-5-Hydroxy-7a-methyl-1-oxooctahydro-1H-inden-4-yl]-3-hydroxypropanoyl-CoA. (2E)-3-[(3aS,4S,5R,7aS)-5-Hydroxy-7a-methyl-1-oxooctahydro-1H-inden-4-yl]prop-2-enoyl-CoA + H2O <=> 3-[(3aS,4S,5R,7aS)-5-Hydroxy-7a-methyl-1-oxooctahydro-1H-inden-4-yl]-3-hydroxypropanoyl-CoA (R13477, EC 4.2.1.-). Catalysed by enoyl-CoA hydratase: FQU76_05255.
3-[(3aS,4S,5R,7aS)-5-Hydroxy-7a-methyl-1-oxooctahydro-1H-inden-4-yl]-3-oxopropanoyl-CoA <=> (3aS,4S,5R,7aS)-5-Hydroxy-7a-methyl-1-oxooctahydro-1H-indene-4-carboxyl-CoA + Acetyl-CoA. 3-[(3aS,4S,5R,7aS)-5-Hydroxy-7a-methyl-1-oxooctahydro-1H-inden-4-yl]-3-oxopropanoyl-CoA + CoA <=> (3aS,4S,5R,7aS)-5-Hydroxy-7a-methyl-1-oxooctahydro-1H-indene-4-carboxyl-CoA + Acetyl-CoA (R13479, EC 2.3.1.16). Catalysed by acetyl-CoA acyltransferase: FQU76_06695, FQU76_08310, FQU76_08420, FQU76_26285, FQU76_26300, FQU76_26975.
(3aS,4S,5R,7aS)-5-Hydroxy-7a-methyl-1-oxooctahydro-1H-indene-4-carboxyl-CoA <=> (7aS)-7a-Methyl-1,5-dioxo-2,3,5,6,7,7a-hexahydro-1H-indene-4-carboxyl-CoA (R13480). Catalysed by hydroxylacyl dehydrogenase: FQU76_06705; acyl-CoA dehydrogenase: FQU76_06680.
(3R)-2-(2-carboxyethyl)-3-methyl-6-oxocyclohex-1-ene-1-carboxyl-CoA <=> 9-Carboxy-6-methyl-3,7-dioxononanoyl-CoA. (3R)-2-(2-carboxyethyl)-3-methyl-6-oxocyclohex-1-ene-1-carboxyl-CoA + H2O <=> 9-Carboxy-6-methyl-3,7-dioxononanoyl-CoA (R13482, EC 4.1.-.-). Catalysed by COCHEA-CoA hydrolase alpha subunit: FQU76_06670; COCHEA-CoA hydrolase beta subunit: FQU76_06675.
9-Carboxy-6-methyl-3,7-dioxononanoyl-CoA <=> 7-Carboxy-4-methyl-5-oxoheptanoyl-CoA. 9-Carboxy-6-methyl-3,7-dioxononanoyl-CoA + CoA <=> 7-Carboxy-4-methyl-5-oxoheptanoyl-CoA + Acetyl-CoA (R13483, EC 2.3.1.16). Catalysed by acetyl-CoA acyltransferase: FQU76_06695, FQU76_08310, FQU76_08420, FQU76_26285, FQU76_26300, FQU76_26975.

Other genes on the map:
FQU76_26310: CoA transferase [K01796; EC 5.1.99.4]
FQU76_29145: CoA transferase [K01796; EC 5.1.99.4]
FQU76_08295: 3-alpha,7-alpha, 12-alpha-trihydroxy-5-beta-cholest-24-enoyl-CoA hydratase [K28218; EC 4.2.1.-]
FQU76_13480: acyl-CoA dehydrogenase [K28222; EC 1.3.99.-]
FQU76_06655: SDR family NAD(P)-dependent oxidoreductase [K28225; EC 1.1.-.-]
FQU76_06665: enoyl-CoA hydratase family protein [K28227; EC 4.1.-.-]
FQU76_06710: acyl-CoA dehydrogenase [K28230; EC 1.3.99.-]
FQU76_06715: acyl-CoA dehydrogenase [K28231; EC 1.3.99.-]

Modules complete in this genome:
Ectoine biosynthesis, aspartate => ectoine (M00033)
Pentose phosphate pathway (Pentose phosphate cycle) (M00004)
Pentose phosphate pathway, oxidative phase, glucose-6P => ribulose-5P (M00006)
Pentose phosphate pathway, non-oxidative phase, fructose-6P => ribose-5P (M00007)
Assimilatory sulfate reduction, sulfate => H2S (M00176)
Benzoate degradation, benzoate => catechol / methylbenzoate => methylcatechol (M00551)
Phosphate acetyltransferase-acetate kinase pathway, acetyl-CoA => acetate (M00579)
CAM (Crassulacean acid metabolism), dark (M00168)
Methylcitrate cycle (M00982)
